A KEGG organism pathway
Organism: Idiomarina abyssalis (Prokaryotes > Bacteria > other Gammaproteobacteria > Idiomarina)
Derived from the reference map by orthology, which does not show that the pathway is active here.
Only part of this genome's gene assignments is listed here.

Reaction sequence 1
1. L-Aspartate => 4-Phospho-L-aspartate. ATP + L-Aspartate <=> ADP + 4-Phospho-L-aspartate (R00480, EC 2.7.2.4). Catalysed by aspartate kinase: lysC (K5X84_05485); bifunctional aspartokinase / homoserine dehydrogenase 2: K5X84_11735.
2. 4-Phospho-L-aspartate => L-Aspartate 4-semialdehyde. L-Aspartate 4-semialdehyde + Orthophosphate + NADP+ <=> 4-Phospho-L-aspartate + NADPH + H+ (R02291, EC 1.2.1.11). Catalysed by aspartate-semialdehyde dehydrogenase: K5X84_04060.
3. L-Aspartate 4-semialdehyde => (2S,4S)-4-Hydroxy-2,3,4,5-tetrahydrodipicolinate. L-Aspartate 4-semialdehyde + Pyruvate <=> (2S,4S)-4-Hydroxy-2,3,4,5-tetrahydrodipicolinate + H2O (R10147, EC 4.3.3.7). Catalysed by 4-hydroxy-tetrahydrodipicolinate synthase: dapA (K5X84_05380).
4. (2S,4S)-4-Hydroxy-2,3,4,5-tetrahydrodipicolinate => 2,3,4,5-Tetrahydrodipicolinate. 2,3,4,5-Tetrahydrodipicolinate + NAD+ + H2O <=> (2S,4S)-4-Hydroxy-2,3,4,5-tetrahydrodipicolinate + NADH + H+ (R04198, EC 1.17.1.8). Catalysed by 4-hydroxy-tetrahydrodipicolinate reductase: dapB (K5X84_04265). Alternatively: 2,3,4,5-Tetrahydrodipicolinate + NADP+ + H2O <=> (2S,4S)-4-Hydroxy-2,3,4,5-tetrahydrodipicolinate + NADPH + H+ (R04199, EC 1.17.1.8). Catalysed by 4-hydroxy-tetrahydrodipicolinate reductase: dapB.
5. 2,3,4,5-Tetrahydrodipicolinate => N-Succinyl-2-L-amino-6-oxoheptanedioate. Succinyl-CoA + 2,3,4,5-Tetrahydrodipicolinate + H2O <=> CoA + N-Succinyl-2-L-amino-6-oxoheptanedioate (R04365, EC 2.3.1.117). Catalysed by 2,3,4,5-tetrahydropyridine-2,6-dicarboxylate N-succinyltransferase: dapD (K5X84_07415).
6. N-Succinyl-2-L-amino-6-oxoheptanedioate => N-Succinyl-LL-2,6-diaminoheptanedioate. N-Succinyl-LL-2,6-diaminoheptanedioate + 2-Oxoglutarate <=> N-Succinyl-2-L-amino-6-oxoheptanedioate + L-Glutamate (R04475, EC 2.6.1.17). Catalysed by acetylornithine/N-succinyldiaminopimelate aminotransferase: K5X84_11015.
7. N-Succinyl-LL-2,6-diaminoheptanedioate => LL-2,6-Diaminoheptanedioate. N-Succinyl-LL-2,6-diaminoheptanedioate + H2O <=> Succinate + LL-2,6-Diaminoheptanedioate (R02734, EC 3.5.1.18). Catalysed by succinyl-diaminopimelate desuccinylase: dapE (K5X84_05405).
8. LL-2,6-Diaminoheptanedioate <=> meso-2,6-Diaminoheptanedioate (R02735, EC 5.1.1.7). Catalysed by diaminopimelate epimerase: dapF (K5X84_12175).
9. meso-2,6-Diaminoheptanedioate => L-Lysine. meso-2,6-Diaminoheptanedioate <=> L-Lysine + CO2 (R00451, EC 4.1.1.20). Catalysed by diaminopimelate decarboxylase: lysA (K5X84_12180).

Reaction sequence 2
1. 5-Phospho-alpha-D-ribose 1-diphosphate => 1-(5-Phospho-D-ribosyl)-ATP. 1-(5-Phospho-D-ribosyl)-ATP + Diphosphate <=> ATP + 5-Phospho-alpha-D-ribose 1-diphosphate (R01071, EC 2.4.2.17). Catalysed by ATP phosphoribosyltransferase: hisG (K5X84_08645).
2. 1-(5-Phospho-D-ribosyl)-ATP => Phosphoribosyl-AMP. 1-(5-Phospho-D-ribosyl)-ATP + H2O <=> Phosphoribosyl-AMP + Diphosphate (R04035, EC 3.6.1.31). Catalysed by phosphoribosyl-AMP cyclohydrolase / phosphoribosyl-ATP pyrophosphohydrolase: K5X84_08680.
3. Phosphoribosyl-AMP => 5-(5-Phospho-D-ribosylaminoformimino)-1-(5-phosphoribosyl)-imidazole-4-carboxamide. Phosphoribosyl-AMP + H2O <=> 5-(5-Phospho-D-ribosylaminoformimino)-1-(5-phosphoribosyl)-imidazole-4-carboxamide (R04037, EC 3.5.4.19). Catalysed by phosphoribosyl-AMP cyclohydrolase / phosphoribosyl-ATP pyrophosphohydrolase: K5X84_08680.
4. 5-(5-Phospho-D-ribosylaminoformimino)-1-(5-phosphoribosyl)-imidazole-4-carboxamide <=> N-(5'-Phospho-D-1'-ribulosylformimino)-5-amino-1-(5''-phospho-D-ribosyl)-4-imidazolecarboxamide (R04640, EC 5.3.1.16). Catalysed by phosphoribosylformimino-5-aminoimidazole carboxamide ribotide isomerase: hisA (K5X84_08670).
5. N-(5'-Phospho-D-1'-ribulosylformimino)-5-amino-1-(5''-phospho-D-ribosyl)-4-imidazolecarboxamide => D-erythro-1-(Imidazol-4-yl)glycerol 3-phosphate. N-(5'-Phospho-D-1'-ribulosylformimino)-5-amino-1-(5''-phospho-D-ribosyl)-4-imidazolecarboxamide + L-Glutamine <=> D-erythro-1-(Imidazol-4-yl)glycerol 3-phosphate + 1-(5'-Phosphoribosyl)-5-amino-4-imidazolecarboxamide + L-Glutamate (R04558, EC 4.3.2.10). Catalysed by imidazole glycerol-phosphate synthase subunit HisF: hisF (K5X84_08675); imidazole glycerol-phosphate synthase subunit HisH: hisH (K5X84_08665).
6. D-erythro-1-(Imidazol-4-yl)glycerol 3-phosphate => 3-(Imidazol-4-yl)-2-oxopropyl phosphate. D-erythro-1-(Imidazol-4-yl)glycerol 3-phosphate <=> 3-(Imidazol-4-yl)-2-oxopropyl phosphate + H2O (R03457, EC 4.2.1.19). Catalysed by imidazoleglycerol-phosphate dehydratase / histidinol-phosphatase: hisB (K5X84_08660).
7. 3-(Imidazol-4-yl)-2-oxopropyl phosphate => L-Histidinol phosphate. L-Histidinol phosphate + 2-Oxoglutarate <=> 3-(Imidazol-4-yl)-2-oxopropyl phosphate + L-Glutamate (R03243, EC 2.6.1.9). Catalysed by histidinol-phosphate aminotransferase: hisC (K5X84_05920), hisC (K5X84_08655).
8. L-Histidinol phosphate => L-Histidinol. L-Histidinol phosphate + H2O <=> L-Histidinol + Orthophosphate (R03013, EC 3.1.3.15). Catalysed by imidazoleglycerol-phosphate dehydratase / histidinol-phosphatase: hisB.
9. L-Histidinol => L-Histidinal. L-Histidinol + NAD+ <=> L-Histidinal + NADH + H+ (R03012, EC 1.1.1.23). Catalysed by histidinol dehydrogenase: hisD (K5X84_08650).
10. L-Histidinal => L-Histidine. L-Histidinal + H2O + NAD+ <=> L-Histidine + NADH + H+ (R01163, EC 1.1.1.23). Catalysed by histidinol dehydrogenase: hisD.

Reaction sequence 3
1. Phosphoenolpyruvate + D-Erythrose 4-phosphate => 2-Dehydro-3-deoxy-D-arabino-heptonate 7-phosphate. Phosphoenolpyruvate + D-Erythrose 4-phosphate + H2O <=> 2-Dehydro-3-deoxy-D-arabino-heptonate 7-phosphate + Orthophosphate (R01826, EC 2.5.1.54). Catalysed by 3-deoxy-7-phosphoheptulonate synthase: K5X84_06115.
2. 2-Dehydro-3-deoxy-D-arabino-heptonate 7-phosphate => 3-Dehydroquinate. 2-Dehydro-3-deoxy-D-arabino-heptonate 7-phosphate <=> 3-Dehydroquinate + Orthophosphate (R03083, EC 4.2.3.4). Catalysed by 3-dehydroquinate synthase: aroB (K5X84_11770).
3. 3-Dehydroquinate => 3-Dehydroshikimate. 3-Dehydroquinate <=> 3-Dehydroshikimate + H2O (R03084, EC 4.2.1.10). Catalysed by 3-dehydroquinate dehydratase II: aroQ (K5X84_10830).
4. 3-Dehydroshikimate => Shikimate. Shikimate + NADP+ <=> 3-Dehydroshikimate + NADPH + H+ (R02413, EC 1.1.1.25). Catalysed by shikimate dehydrogenase: aroE (K5X84_00120).
5. Shikimate => Shikimate 3-phosphate. ATP + Shikimate <=> ADP + Shikimate 3-phosphate (R02412, EC 2.7.1.71). Catalysed by shikimate kinase: aroK (K5X84_11765).
6. Shikimate 3-phosphate => 5-O-(1-Carboxyvinyl)-3-phosphoshikimate. Phosphoenolpyruvate + Shikimate 3-phosphate <=> Orthophosphate + 5-O-(1-Carboxyvinyl)-3-phosphoshikimate (R03460, EC 2.5.1.19). Catalysed by 3-phosphoshikimate 1-carboxyvinyltransferase: aroA (K5X84_05925).
7. 5-O-(1-Carboxyvinyl)-3-phosphoshikimate => Chorismate. 5-O-(1-Carboxyvinyl)-3-phosphoshikimate <=> Chorismate + Orthophosphate (R01714, EC 4.2.3.5). Catalysed by chorismate synthase: aroC (K5X84_07655).

Reaction sequence 4
1. Chorismate => Anthranilate. Chorismate + Ammonia <=> Anthranilate + Pyruvate + H2O (R00985, EC 4.1.3.27). Catalysed by anthranilate synthase component I: K5X84_08190; anthranilate synthase component II: K5X84_08195. Alternatively: Chorismate + L-Glutamine <=> Anthranilate + Pyruvate + L-Glutamate (R00986, EC 4.1.3.27). Catalysed by anthranilate synthase component I: K5X84_08190; anthranilate synthase component II: K5X84_08195.
2. Anthranilate => N-(5-Phospho-D-ribosyl)anthranilate. N-(5-Phospho-D-ribosyl)anthranilate + Diphosphate <=> Anthranilate + 5-Phospho-alpha-D-ribose 1-diphosphate (R01073, EC 2.4.2.18). Catalysed by anthranilate phosphoribosyltransferase: trpD (K5X84_08200).
3. N-(5-Phospho-D-ribosyl)anthranilate <=> 1-(2-Carboxyphenylamino)-1-deoxy-D-ribulose 5-phosphate (R03509, EC 5.3.1.24). Catalysed by indole-3-glycerol phosphate synthase / phosphoribosylanthranilate isomerase: trpCF (K5X84_08205).
4. 1-(2-Carboxyphenylamino)-1-deoxy-D-ribulose 5-phosphate => Indoleglycerol phosphate. 1-(2-Carboxyphenylamino)-1-deoxy-D-ribulose 5-phosphate <=> Indoleglycerol phosphate + CO2 + H2O (R03508, EC 4.1.1.48). Catalysed by indole-3-glycerol phosphate synthase / phosphoribosylanthranilate isomerase: trpCF.
5. Indoleglycerol phosphate => L-Tryptophan. L-Serine + Indoleglycerol phosphate <=> L-Tryptophan + D-Glyceraldehyde 3-phosphate + H2O (R02722, EC 4.2.1.20). Catalysed by tryptophan synthase alpha chain: trpA (K5X84_08215); tryptophan synthase beta chain: trpB (K5X84_08210).

Reaction sequence 5
1. Glycerone phosphate <=> D-Glyceraldehyde 3-phosphate. D-Glyceraldehyde 3-phosphate <=> Glycerone phosphate (R01015, EC 5.3.1.1). Catalysed by triosephosphate isomerase (TIM): tpiA (K5X84_04315).
2. D-Glyceraldehyde 3-phosphate <=> 3-Phospho-D-glyceroyl phosphate. D-Glyceraldehyde 3-phosphate + Orthophosphate + NAD+ <=> 3-Phospho-D-glyceroyl phosphate + NADH + H+ (R01061, EC 1.2.1.12). Catalysed by glyceraldehyde 3-phosphate dehydrogenase (phosphorylating): K5X84_06375.
3. 3-Phospho-D-glyceroyl phosphate <=> 3-Phospho-D-glycerate. ATP + 3-Phospho-D-glycerate <=> ADP + 3-Phospho-D-glyceroyl phosphate (R01512, EC 2.7.2.3). Catalysed by phosphoglycerate kinase: K5X84_10445.
4. 3-Phospho-D-glycerate <=> 2-Phospho-D-glycerate. 2-Phospho-D-glycerate <=> 3-Phospho-D-glycerate (R01518, EC 5.4.2.12). Catalysed by 2,3-bisphosphoglycerate-independent phosphoglycerate mutase: gpmI (K5X84_01075).
5. 2-Phospho-D-glycerate <=> Phosphoenolpyruvate. 2-Phospho-D-glycerate <=> Phosphoenolpyruvate + H2O (R00658, EC 4.2.1.11). Catalysed by enolase 1/2/3: eno (K5X84_07105).
6. Phosphoenolpyruvate => Pyruvate. ATP + Pyruvate <=> ADP + Phosphoenolpyruvate (R00200, EC 2.7.1.40). Catalysed by pyruvate kinase: pyk (K5X84_06390).

Reaction sequence 6
1. L-Glutamate => N-Acetyl-L-glutamate. Acetyl-CoA + L-Glutamate <=> CoA + N-Acetyl-L-glutamate (R00259, EC 2.3.1.1). Catalysed by argininosuccinate lyase / amino-acid N-acetyltransferase: argH (K5X84_02835).
2. N-Acetyl-L-glutamate => N-Acetyl-L-glutamate 5-phosphate. ATP + N-Acetyl-L-glutamate <=> ADP + N-Acetyl-L-glutamate 5-phosphate (R02649, EC 2.7.2.8). Catalysed by acetylglutamate kinase: argB (K5X84_02820).
3. N-Acetyl-L-glutamate 5-phosphate => N-Acetyl-L-glutamate 5-semialdehyde. N-Acetyl-L-glutamate 5-semialdehyde + Orthophosphate + NADP+ <=> N-Acetyl-L-glutamate 5-phosphate + NADPH + H+ (R03443, EC 1.2.1.38). Catalysed by N-acetyl-gamma-glutamyl-phosphate reductase: argC (K5X84_02815).
4. N-Acetyl-L-glutamate 5-semialdehyde => N-Acetylornithine. N-Acetylornithine + 2-Oxoglutarate <=> N-Acetyl-L-glutamate 5-semialdehyde + L-Glutamate (R02283, EC 2.6.1.11). Catalysed by acetylornithine/N-succinyldiaminopimelate aminotransferase: K5X84_11015.
5. N-Acetylornithine => L-Ornithine. N-Acetylornithine + H2O <=> Acetate + L-Ornithine (R00669, EC 3.5.1.16). Catalysed by acetylornithine deacetylase: argE (K5X84_02810).

Reaction sequence 7
1. Oxaloacetate + Acetyl-CoA => Citrate. Citrate + CoA <=> Acetyl-CoA + H2O + Oxaloacetate (R00351, EC 2.3.3.1, 2.3.3.5). Catalysed by citrate synthase: gltA (K5X84_05085); 2-methylcitrate synthase: prpC (K5X84_05550).
2. Citrate => Isocitrate. Citrate <=> cis-Aconitate + H2O (R01325, EC 4.2.1.3). Catalysed by aconitate hydratase: acnA (K5X84_04965); aconitate hydratase 2 / 2-methylisocitrate dehydratase: acnB (K5X84_02195). Then: Isocitrate <=> cis-Aconitate + H2O (R01900, EC 4.2.1.3). Catalysed by aconitate hydratase: acnA; aconitate hydratase 2 / 2-methylisocitrate dehydratase: acnB. Alternatively: Citrate <=> Isocitrate (R01324, EC 4.2.1.3). Catalysed by aconitate hydratase: acnA; aconitate hydratase 2 / 2-methylisocitrate dehydratase: acnB.
3. Isocitrate => 2-Oxoglutarate. Isocitrate + NADP+ <=> Oxalosuccinate + NADPH + H+ (R01899, EC 1.1.1.42). Catalysed by isocitrate dehydrogenase: K5X84_05520. Then: Oxalosuccinate <=> 2-Oxoglutarate + CO2 (R00268, EC 1.1.1.42). Catalysed by isocitrate dehydrogenase: K5X84_05520. Alternatively: Isocitrate + NADP+ <=> 2-Oxoglutarate + CO2 + NADPH + H+ (R00267, EC 1.1.1.42). Catalysed by isocitrate dehydrogenase: K5X84_05520. Alternatively: Isocitrate + NAD+ <=> 2-Oxoglutarate + CO2 + NADH + H+ (R00709, EC 1.1.1.41). Catalysed by isocitrate dehydrogenase (NAD+): K5X84_07490.

Reaction sequence 8
1. 3-Phospho-D-glycerate <=> 3-Phosphonooxypyruvate. 3-Phospho-D-glycerate + NAD+ <=> 3-Phosphonooxypyruvate + NADH + H+ (R01513, EC 1.1.1.95). Catalysed by D-3-phosphoglycerate dehydrogenase / 2-oxoglutarate reductase: serA (K5X84_09890).
2. 3-Phosphonooxypyruvate <=> O-Phospho-L-serine. O-Phospho-L-serine + 2-Oxoglutarate <=> 3-Phosphonooxypyruvate + L-Glutamate (R04173, EC 2.6.1.52). Catalysed by phosphoserine aminotransferase: serC (K5X84_05915).
3. O-Phospho-L-serine => L-Serine. O-Phospho-L-serine + H2O <=> L-Serine + Orthophosphate (R00582, EC 3.1.3.3). Catalysed by phosphoserine phosphatase: serB (K5X84_08860).

Reaction sequence 9
1. L-Glutamate => L-Glutamyl 5-phosphate. ATP + L-Glutamate <=> ADP + L-Glutamyl 5-phosphate (R00239, EC 2.7.2.11). Catalysed by glutamate 5-kinase: proB (K5X84_09435).
2. L-Glutamyl 5-phosphate => L-Glutamate 5-semialdehyde. L-Glutamate 5-semialdehyde + Orthophosphate + NADP+ <=> L-Glutamyl 5-phosphate + NADPH + H+ (R03313, EC 1.2.1.41). Catalysed by glutamate-5-semialdehyde dehydrogenase: K5X84_09440.
3. L-Glutamate 5-semialdehyde => (S)-1-Pyrroline-5-carboxylate. L-Glutamate 5-semialdehyde <=> (S)-1-Pyrroline-5-carboxylate + H2O (R03314). Non-enzymatic.
4. (S)-1-Pyrroline-5-carboxylate => L-Proline. L-Proline + NADP+ <=> (S)-1-Pyrroline-5-carboxylate + NADPH + H+ (R01251, EC 1.5.1.2). Catalysed by pyrroline-5-carboxylate reductase: proC (K5X84_09385).

Reaction sequence 10
1. Carbamoyl phosphate + L-Ornithine => L-Citrulline. Carbamoyl phosphate + L-Ornithine <=> Orthophosphate + L-Citrulline (R01398, EC 2.1.3.3). Catalysed by ornithine carbamoyltransferase: K5X84_02825.
2. L-Citrulline + L-Aspartate => N-(L-Arginino)succinate. ATP + L-Citrulline + L-Aspartate <=> AMP + Diphosphate + N-(L-Arginino)succinate (R01954, EC 6.3.4.5). Catalysed by argininosuccinate synthase: K5X84_02830.
3. N-(L-Arginino)succinate => L-Arginine + Fumarate. N-(L-Arginino)succinate <=> Fumarate + L-Arginine (R01086, EC 4.3.2.1). Catalysed by argininosuccinate lyase / amino-acid N-acetyltransferase: argH.

Reaction sequence 11
1. L-Serine => O-Acetyl-L-serine. L-Serine + Acetyl-CoA <=> O-Acetyl-L-serine + CoA (R00586, EC 2.3.1.30). Catalysed by serine O-acetyltransferase: cysE (K5X84_00155).
2. O-Acetyl-L-serine + Hydrogen sulfide => L-Cysteine. O-Acetyl-L-serine + Hydrogen sulfide <=> L-Cysteine + Acetate (R00897, EC 2.5.1.47). Catalysed by cysteine synthase: K5X84_10185.

Reaction sequence 12
1. L-Serine + L-Homocysteine => L-Cystathionine. L-Serine + L-Homocysteine <=> L-Cystathionine + H2O (R01290, EC 4.2.1.22). Catalysed by cystathionine beta-synthase: K5X84_01000.
2. L-Cystathionine => L-Cysteine. L-Cystathionine + H2O <=> L-Cysteine + Ammonia + 2-Oxobutanoate (R01001, EC 4.4.1.1). Catalysed by cystathionine gamma-lyase: K5X84_01005.

Reaction sequence 13 (genes listed for only part of it)
1. L-Aspartate => 4-Phospho-L-aspartate. Reaction R00480 (lysC, K5X84_11735), as in step 1 of reaction sequence 1.
2. 4-Phospho-L-aspartate => L-Aspartate 4-semialdehyde. Reaction R02291 (K5X84_04060), as in step 2 of reaction sequence 1.
3. L-Aspartate 4-semialdehyde => L-Homoserine. L-Homoserine + NAD+ <=> L-Aspartate 4-semialdehyde + NADH + H+ (R01773, EC 1.1.1.3). Catalysed by bifunctional aspartokinase / homoserine dehydrogenase 2: K5X84_11735. Alternatively: L-Homoserine + NADP+ <=> L-Aspartate 4-semialdehyde + NADPH + H+ (R01775, EC 1.1.1.3). Catalysed by bifunctional aspartokinase / homoserine dehydrogenase 2: K5X84_11735.
4. L-Homoserine => O-Succinyl-L-homoserine. Succinyl-CoA + L-Homoserine <=> CoA + O-Succinyl-L-homoserine (R01777, EC 2.3.1.46). Catalysed by homoserine O-acetyltransferase/O-succinyltransferase: K5X84_09570, K5X84_10155.
5. O-Succinyl-L-homoserine => L-Cystathionine. O-Succinyl-L-homoserine + L-Cysteine <=> L-Cystathionine + Succinate (R03260, EC 2.5.1.48). Catalysed by cystathionine gamma-synthase: K5X84_02745.
6. From the product of step 3: L-Homoserine => O-Phospho-L-homoserine. Reaction R01771.
7. O-Phospho-L-homoserine => L-Cystathionine. Reaction R13363.
8. L-Cystathionine => L-Homocysteine. Reaction R01286.
9. L-Homocysteine => L-Methionine. Reaction R00946 or R04405.

Reaction sequence 14 (genes listed for only part of it)
1. D-Fructose 6-phosphate + D-Glyceraldehyde 3-phosphate <=> D-Erythrose 4-phosphate + D-Xylulose 5-phosphate (R01067, EC 2.2.1.1). Catalysed by transketolase: tkt (K5X84_10455).
2. D-Erythrose 4-phosphate + D-Fructose 6-phosphate <=> Sedoheptulose 7-phosphate + D-Glyceraldehyde 3-phosphate. Reaction R08575.
3. Sedoheptulose 7-phosphate + D-Glyceraldehyde 3-phosphate <=> D-Ribose 5-phosphate + D-Xylulose 5-phosphate (R01641, EC 2.2.1.1). Catalysed by transketolase: tkt.
4. D-Xylulose 5-phosphate <=> D-Ribulose 5-phosphate. D-Ribulose 5-phosphate <=> D-Xylulose 5-phosphate (R01529, EC 5.1.3.1). Catalysed by ribulose-phosphate 3-epimerase: rpe (K5X84_11045).
5. D-Ribulose 5-phosphate <=> D-Ribose 5-phosphate. D-Ribose 5-phosphate <=> D-Ribulose 5-phosphate (R01056, EC 5.3.1.6). Catalysed by ribose 5-phosphate isomerase A: rpiA (K5X84_09885).

Reaction sequence 15
1. Chorismate <=> Prephenate (R01715, EC 5.4.99.5). Catalysed by chorismate mutase / prephenate dehydrogenase: tyrA (K5X84_08025).
2. Prephenate => Phenylpyruvate. Prephenate <=> Phenylpyruvate + H2O + CO2 (R01373, EC 4.2.1.51). Catalysed by prephenate dehydratase: K5X84_00190.
3. Phenylpyruvate => L-Phenylalanine. L-Phenylalanine + 2-Oxoglutarate <=> Phenylpyruvate + L-Glutamate (R00694, EC 2.6.1.1, 2.6.1.9). Catalysed by aspartate aminotransferase: K5X84_08465; histidinol-phosphate aminotransferase: hisC.

Reaction sequence 16
1. Chorismate => Prephenate. Reaction R01715 (tyrA), as in step 1 of reaction sequence 15.
2. Prephenate => 3-(4-Hydroxyphenyl)pyruvate. Prephenate + NAD+ <=> 3-(4-Hydroxyphenyl)pyruvate + CO2 + NADH + H+ (R01728, EC 1.3.1.12). Catalysed by chorismate mutase / prephenate dehydrogenase: tyrA.
3. 3-(4-Hydroxyphenyl)pyruvate => L-Tyrosine. L-Tyrosine + 2-Oxoglutarate <=> 3-(4-Hydroxyphenyl)pyruvate + L-Glutamate (R00734, EC 2.6.1.1, 2.6.1.9). Catalysed by aspartate aminotransferase: K5X84_08465; histidinol-phosphate aminotransferase: hisC.

Reaction sequence 17 (genes listed for only part of it)
1. D-Ribulose 5-phosphate + Formaldehyde <=> D-arabino-Hex-3-ulose 6-phosphate. Reaction R05338.
2. D-arabino-Hex-3-ulose 6-phosphate <=> D-Fructose 6-phosphate. Reaction R05339.
3. D-Fructose 6-phosphate <=> D-Fructose 1,6-bisphosphate. ATP + D-Fructose 6-phosphate <=> ADP + D-Fructose 1,6-bisphosphate (R00756, EC 2.7.1.11). Catalysed by 6-phosphofructokinase 1: K5X84_02950.
4. D-Fructose 1,6-bisphosphate <=> D-Glyceraldehyde 3-phosphate. D-Fructose 1,6-bisphosphate <=> Glycerone phosphate + D-Glyceraldehyde 3-phosphate (R01068, EC 4.1.2.13). Catalysed by fructose-bisphosphate aldolase, class II: fba (K5X84_10440).

Further reactions
Pyruvate => (S)-2-Acetolactate. (S)-2-Acetolactate + CO2 <=> 2 Pyruvate (R00226, EC 2.2.1.6). Catalysed by acetolactate synthase I/II/III large subunit: K5X84_12350.
3-Methyl-2-oxobutanoic acid <=> L-Valine. L-Valine + 2-Oxoglutarate <=> 3-Methyl-2-oxobutanoic acid + L-Glutamate (R01214, EC 2.6.1.42). Catalysed by branched-chain amino acid aminotransferase: K5X84_04840.
2-Oxobutanoate => (S)-2-Aceto-2-hydroxybutanoate. Pyruvate + 2-Oxobutanoate <=> (S)-2-Aceto-2-hydroxybutanoate + CO2 (R08648, EC 2.2.1.6). Catalysed by acetolactate synthase I/II/III large subunit: K5X84_12350.
(S)-3-Methyl-2-oxopentanoic acid <=> L-Isoleucine. L-Isoleucine + 2-Oxoglutarate <=> (S)-3-Methyl-2-oxopentanoic acid + L-Glutamate (R02199, EC 2.6.1.42). Catalysed by branched-chain amino acid aminotransferase: K5X84_04840.
N-Acetyl-L-citrulline => L-Citrulline. N-Acetyl-L-citrulline + H2O <=> Acetate + L-Citrulline (R09107, EC 3.5.1.16). Catalysed by acetylornithine deacetylase: argE.
L-Threonine => 2-Oxobutanoate. L-Threonine <=> 2-Oxobutanoate + Ammonia (R00996, EC 4.3.1.19). Catalysed by threonine dehydratase: K5X84_01020.
L-Methionine => S-Adenosyl-L-methionine. Orthophosphate + Diphosphate + S-Adenosyl-L-methionine <=> ATP + L-Methionine + H2O (R00177, EC 2.5.1.6). Catalysed by S-adenosylmethionine synthetase: metK (K5X84_10460).
L-Arogenate => L-Phenylalanine. L-Arogenate <=> L-Phenylalanine + H2O + CO2 (R00691, EC 4.2.1.51). Catalysed by prephenate dehydratase: K5X84_00190.
D-Ribose 5-phosphate => 5-Phospho-alpha-D-ribose 1-diphosphate. ATP + D-Ribose 5-phosphate <=> AMP + 5-Phospho-alpha-D-ribose 1-diphosphate (R01049, EC 2.7.6.1). Catalysed by ribose-phosphate pyrophosphokinase: K5X84_04565.
L-Aspartate <=> Oxaloacetate. L-Aspartate + 2-Oxoglutarate <=> Oxaloacetate + L-Glutamate (R00355, EC 2.6.1.1). Catalysed by aspartate aminotransferase: K5X84_08465.
L-Aspartate => L-Asparagine. ATP + L-Aspartate + Ammonia <=> AMP + Diphosphate + L-Asparagine (R00483, EC 6.3.1.1). Catalysed by aspartate--ammonia ligase: asnA (K5X84_06695).
L-Aspartate => L-Asparagine. ATP + L-Aspartate + L-Glutamine + H2O <=> AMP + Diphosphate + L-Asparagine + L-Glutamate (R00578, EC 6.3.5.4). Catalysed by asparagine synthase (glutamine-hydrolysing): asnB (K5X84_04995).
L-Glutamate => L-Glutamine. ATP + L-Glutamate + Ammonia <=> ADP + Orthophosphate + L-Glutamine (R00253, EC 6.3.1.2). Catalysed by glutamine synthetase: glnA (K5X84_11595).
L-Glutamine => L-Glutamate. 2 L-Glutamate + NADP+ <=> L-Glutamine + 2-Oxoglutarate + NADPH + H+ (R00114, EC 1.4.1.13). Catalysed by glutamate synthase (NADPH) large chain: gltB (K5X84_03750); glutamate synthase (NADPH) small chain: K5X84_03755.
L-Threonine <=> Glycine. L-Threonine <=> Glycine + Acetaldehyde (R00751, EC 4.1.2.48). Catalysed by threonine aldolase: ltaE (K5X84_00995).
Glycine <=> L-Serine. 5,10-Methylenetetrahydrofolate + Glycine + H2O <=> Tetrahydrofolate + L-Serine (R00945, EC 2.1.2.1). Catalysed by glycine hydroxymethyltransferase: K5X84_08840.
L-Serine => Pyruvate. L-Serine <=> Pyruvate + Ammonia (R00220, EC 4.3.1.17, 4.3.1.19). Catalysed by L-serine dehydratase: K5X84_07960; threonine dehydratase: K5X84_01020.
(S)-1-Pyrroline-5-carboxylate => L-Proline. L-Proline + NAD+ <=> (S)-1-Pyrroline-5-carboxylate + NADH + H+ (R01248, EC 1.5.1.2). Catalysed by pyrroline-5-carboxylate reductase: proC.
O-Phospho-L-serine => L-Cysteine. O-Phospho-L-serine + Hydrogen sulfide <=> L-Cysteine + Orthophosphate (R07274, EC 2.5.1.47). Catalysed by cysteine synthase: K5X84_10185.
L-Phenylalanine => L-Tyrosine. Tetrahydrobiopterin + L-Phenylalanine + Oxygen <=> Dihydrobiopterin + L-Tyrosine + H2O (R01795, EC 1.14.16.1). Catalysed by phenylalanine-4-hydroxylase: phhA (K5X84_06865).
L-Histidinol => L-Histidine. L-Histidinol + 2 NAD+ + H2O <=> L-Histidine + 2 NADH + 2 H+ (R01158, EC 1.1.1.23). Catalysed by histidinol dehydrogenase: hisD.
L-Leucine <=> 4-Methyl-2-oxopentanoate. L-Leucine + 2-Oxoglutarate <=> 4-Methyl-2-oxopentanoate + L-Glutamate (R01090, EC 2.6.1.42). Catalysed by branched-chain amino acid aminotransferase: K5X84_04840.

Name of this pathway: Biosynthesis of amino acids - Idiomarina abyssalis
KEGG pathway iab01230
Class: Pathway map

This map presents a modular architecture of the biosynthesis pathways of twenty amino acids, which may be viewed as consisting of the core part and its extensions. The core part is the KEGG module for conversion of three-carbon compounds from glyceraldehyde-3P to pyruvate, together with the pathways around serine and glycine. This KEGG module is the most conserved one in the KEGG MODULE database and is found in almost all the completely sequenced genomes. The extensions are the pathways containing the reaction modules RM001, RM033, RM032, and RM002 for biosynthesis of branched-chain amino acids (left) and basic amino acids (bottom), and the pathways for biosynthesis of histidine and aromatic amino acids (top right). It is interesting to note that the so-called essential amino acids that cannot be synthesized in human and other organisms generally appear in these extensions. Furthermore, the bottom extension of basic amino acids appears to be most divergent containing multiple pathways for lysine biosynthesis and multiple gene sets for arginine biosynthesis.

Modules complete in this genome
Serine biosynthesis, glycerate-3P => serine (M00020)
Cysteine biosynthesis, serine => cysteine (M00021)
Shikimate pathway, phosphoenolpyruvate + erythrose-4P => chorismate (M00022)
Tryptophan biosynthesis, chorismate => tryptophan (M00023)
Histidine biosynthesis, PRPP => histidine (M00026)
Ornithine biosynthesis, glutamate => ornithine (M00028)
Cysteine biosynthesis, homocysteine + serine => cysteine (M00338)
Citrate cycle, first carbon oxidation, oxaloacetate => 2-oxoglutarate (M00010)
Glycolysis, core module involving three-carbon compounds (M00002)
PRPP biosynthesis, ribose-5P => PRPP (M00005)
Proline biosynthesis, glutamate => proline (M00015)
Lysine biosynthesis, succinyl-DAP pathway, aspartate => lysine (M00016)
Arginine biosynthesis, ornithine => arginine (M00844)
